Model Exported from COBRA Toolbox (emilpaulitz/PCM): MetaCyc:sulfate activation for sulfonation
Organism: an organism or community that the file does not name
4 reactions and 4 genes.

1. ATP sulfurylase (ATPSL_h_EXP_1), EC 2.7.7.4
   Adenosine 5-triphosphate + H+, proton + Sulfate -> Diphosphate, Pyrophosphate + Adenosine 5-phosphosulfate  (chloroplast)
   Genes: ATSus_1_3G32120

2. ATP:adenylylsulfate 3'-phosphotransferase (R00509)
   Adenosine 5-triphosphate + 3 H+, proton + Adenosine 5-phosphosulfate -> Adenosine 5-diphosphate + 3'-Phosphoadenylyl sulfate  (chloroplast)
   Genes: ATSus_1_2G15550
   Note: Imported from aragem model, gpr from Uniprot

3. ATP sulfurylase (ATPSL_h_EXP_2), EC 2.7.7.4
   Adenosine 5-triphosphate + H+, proton + Sulfate -> Diphosphate, Pyrophosphate + Adenosine 5-phosphosulfate  (chloroplast)
   Genes: ATSus_1_4G21800

4. ATP sulfurylase (ATPSL_h_EXP_3), EC 2.7.7.4
   Adenosine 5-triphosphate + H+, proton + Sulfate -> Diphosphate, Pyrophosphate + Adenosine 5-phosphosulfate  (chloroplast)
   Genes: ATSus_1_5G42900

Genes: ATSus_1_3G32120, ATSus_1_4G21800, ATSus_1_5G42900, ATSus_1_2G15550